# Arginine and proline metabolism - Escherichia coli K-12 MDS42
KEGG pathway ecok00330
Organism: Escherichia coli K-12 MDS42 (Prokaryotes > Bacteria > Enterobacteria > Escherichia)
Derived from the reference map by orthology, which does not show that the pathway is active here.
Class: Metabolism > Amino acid metabolism

GABA biosynthesis, prokaryotes, putrescine => GABA (module M00136, complete in this genome):
Step 1: Putrescine => gamma-L-Glutamylputrescine. ATP + L-Glutamate + Putrescine <=> ADP + Orthophosphate + gamma-L-Glutamylputrescine (R07414, EC 6.3.1.11). Catalysed by gamma-glutamylputrescine synthase: puuA (ECMDS42_1095).
Step 2: gamma-L-Glutamylputrescine => gamma-Glutamyl-gamma-aminobutyraldehyde. gamma-L-Glutamylputrescine + H2O + Oxygen <=> gamma-Glutamyl-gamma-aminobutyraldehyde + Ammonia + Hydrogen peroxide (R07415, EC 1.4.3.-). Catalysed by gamma-glutamylputrescine oxidase: puuB (ECMDS42_1099).
Step 3: gamma-Glutamyl-gamma-aminobutyraldehyde => 4-(L-gamma-Glutamylamino)butanoate. gamma-Glutamyl-gamma-aminobutyraldehyde + NAD+ + H2O <=> 4-(L-gamma-Glutamylamino)butanoate + NADH + H+ (R07417, EC 1.2.1.99). Catalysed by 4-(gamma-glutamylamino)butanal dehydrogenase: puuC (ECMDS42_1098). Alternatively: gamma-Glutamyl-gamma-aminobutyraldehyde + NADP+ + H2O <=> 4-(L-gamma-Glutamylamino)butanoate + NADPH + H+ (R07418, EC 1.2.1.99). Catalysed by 4-(gamma-glutamylamino)butanal dehydrogenase: puuC.
Step 4: 4-(L-gamma-Glutamylamino)butanoate => 4-Aminobutanoate. 4-(L-gamma-Glutamylamino)butanoate + H2O <=> 4-Aminobutanoate + L-Glutamate (R07419, EC 3.5.1.94). Catalysed by gamma-glutamyl-gamma-aminobutyrate hydrolase: puuD (ECMDS42_1096).

Arginine succinyltransferase pathway, arginine => glutamate (module M00879, complete in this genome):
Step 1: L-Arginine => N2-Succinyl-L-arginine. Succinyl-CoA + L-Arginine <=> CoA + N2-Succinyl-L-arginine (R00832, EC 2.3.1.109). Catalysed by arginine N-succinyltransferase: astA (ECMDS42_1422).
Step 2: N2-Succinyl-L-arginine => N2-Succinyl-L-ornithine. N2-Succinyl-L-arginine + 2 H2O <=> N2-Succinyl-L-ornithine + CO2 + 2 Ammonia (R04189, EC 3.5.3.23). Catalysed by succinylarginine dihydrolase: astB (ECMDS42_1420).
Step 3: N2-Succinyl-L-ornithine => N-Succinyl-L-glutamate 5-semialdehyde. N2-Succinyl-L-ornithine + 2-Oxoglutarate <=> N-Succinyl-L-glutamate 5-semialdehyde + L-Glutamate (R04217, EC 2.6.1.81). Catalysed by succinylornithine aminotransferase: astC (ECMDS42_1423).
Step 4: N-Succinyl-L-glutamate 5-semialdehyde => N-Succinyl-L-glutamate. N-Succinyl-L-glutamate 5-semialdehyde + NAD+ + H2O <=> N-Succinyl-L-glutamate + NADH + H+ (R05049, EC 1.2.1.71). Catalysed by succinylglutamic semialdehyde dehydrogenase: astD (ECMDS42_1421).
Step 5: N-Succinyl-L-glutamate => L-Glutamate. N-Succinyl-L-glutamate + H2O <=> L-Glutamate + Succinate (R00411, EC 3.5.1.96). Catalysed by succinylglutamate desuccinylase: astE (ECMDS42_1419).

Polyamine biosynthesis, arginine => agmatine => putrescine => spermidine (module M00133, complete in this genome):
Step 1: L-Arginine => Agmatine. L-Arginine <=> Agmatine + CO2 (R00566, EC 4.1.1.19). Catalysed by arginine decarboxylase: adiA (ECMDS42_3556); arginine decarboxylase: speA (ECMDS42_2437).
Step 2: Agmatine => Putrescine. Agmatine + H2O <=> Putrescine + Urea (R01157, EC 3.5.3.11). Catalysed by agmatinase: speB (ECMDS42_2436).
Step 3: New starting compound: S-Adenosyl-L-methionine => S-Adenosylmethioninamine. S-Adenosyl-L-methionine + H+ <=> S-Adenosylmethioninamine + CO2 (R00178, EC 4.1.1.50). Catalysed by S-adenosylmethionine decarboxylase: speD (ECMDS42_0111).
Step 4: S-Adenosylmethioninamine + Putrescine => Spermidine. S-Adenosylmethioninamine + Putrescine <=> 5'-Methylthioadenosine + Spermidine (R01920, EC 2.5.1.16). Catalysed by spermidine synthase: speE (ECMDS42_0112).

Proline biosynthesis, glutamate => proline (module M00015, complete in this genome):
Step 1: L-Glutamate => L-Glutamyl 5-phosphate. ATP + L-Glutamate <=> ADP + L-Glutamyl 5-phosphate (R00239, EC 2.7.2.11). Catalysed by glutamate 5-kinase: proB (ECMDS42_0231).
Step 2: L-Glutamyl 5-phosphate => L-Glutamate 5-semialdehyde. L-Glutamate 5-semialdehyde + Orthophosphate + NADP+ <=> L-Glutamyl 5-phosphate + NADPH + H+ (R03313, EC 1.2.1.41). Catalysed by glutamate-5-semialdehyde dehydrogenase: proA (ECMDS42_0232).
Step 3: L-Glutamate 5-semialdehyde <=> (S)-1-Pyrroline-5-carboxylate. L-Glutamate 5-semialdehyde <=> (S)-1-Pyrroline-5-carboxylate + H2O (R03314). Non-enzymatic.
Step 4: (S)-1-Pyrroline-5-carboxylate <=> L-Proline. L-Proline + NADP+ <=> (S)-1-Pyrroline-5-carboxylate + NADPH + H+ (R01251, EC 1.5.1.2). Catalysed by pyrroline-5-carboxylate reductase: proC (ECMDS42_0286).

Proline degradation, proline => glutamate (module M00970, complete in this genome):
Step 1: L-Proline => (S)-1-Pyrroline-5-carboxylate. L-Proline + Quinone <=> (S)-1-Pyrroline-5-carboxylate + Hydroquinone (R01253, EC 1.5.5.2). Catalysed by RHH-type transcriptional regulator, proline utilization regulon repressor / proline dehydrogenase / delta 1-pyrroline-5-carboxylate dehydrogenase: putA (ECMDS42_0859).
Step 2: (S)-1-Pyrroline-5-carboxylate <=> L-Glutamate 5-semialdehyde. L-Glutamate 5-semialdehyde <=> (S)-1-Pyrroline-5-carboxylate + H2O (R03314). Non-enzymatic.
Step 3: L-Glutamate 5-semialdehyde => L-Glutamate. L-Glutamate 5-semialdehyde + NADP+ + H2O <=> L-Glutamate + NADPH + H+ (R13148, EC 1.2.1.88). Catalysed by RHH-type transcriptional regulator, proline utilization regulon repressor / proline dehydrogenase / delta 1-pyrroline-5-carboxylate dehydrogenase: putA.

Further reactions:
  (S)-1-Pyrroline-5-carboxylate <=> L-Proline. L-Proline + NAD+ <=> (S)-1-Pyrroline-5-carboxylate + NADH + H+ (R01248, EC 1.5.1.2). Catalysed by pyrroline-5-carboxylate reductase: proC.
  L-Ornithine => Putrescine. L-Ornithine <=> Putrescine + CO2 (R00670, EC 4.1.1.17). Catalysed by ornithine decarboxylase: speF (ECMDS42_0549), speC (ECMDS42_2463).
  4-Aminobutyraldehyde => 4-Aminobutanoate. 4-Aminobutyraldehyde + NAD+ + H2O <=> 4-Aminobutanoate + NADH + H+ (R02549, EC 1.2.1.19). Catalysed by aminobutyraldehyde dehydrogenase: ydcW (ECMDS42_1163).
  Putrescine => N-Acetylputrescine. Acetyl-CoA + Putrescine <=> CoA + N-Acetylputrescine (R01154, EC 2.3.1.57). Catalysed by diamine N-acetyltransferase: speG (ECMDS42_1254).
  Putrescine => 4-Aminobutyraldehyde. Putrescine + 2-Oxoglutarate <=> 4-Aminobutyraldehyde + L-Glutamate (R01155, EC 2.6.1.82). Catalysed by putrescine aminotransferase: ygjG (ECMDS42_2542).
  Creatinine => N-Methylhydantoin. Creatinine + H2O <=> N-Methylhydantoin + Ammonia (R02922, EC 3.5.4.21). Catalysed by cytosine/creatinine deaminase: codA (ECMDS42_0259).
  L-Glutamate 5-semialdehyde => L-Glutamate. L-Glutamate 5-semialdehyde + NAD+ + H2O <=> L-Glutamate + NADH + H+ (R00245, EC 1.2.1.88). Catalysed by RHH-type transcriptional regulator, proline utilization regulon repressor / proline dehydrogenase / delta 1-pyrroline-5-carboxylate dehydrogenase: putA.
  (S)-1-Pyrroline-5-carboxylate => L-Glutamate. (S)-1-Pyrroline-5-carboxylate + NAD+ + 2 H2O <=> L-Glutamate + NADH + H+ (R00707, EC 1.2.1.88). Catalysed by RHH-type transcriptional regulator, proline utilization regulon repressor / proline dehydrogenase / delta 1-pyrroline-5-carboxylate dehydrogenase: putA.
  L-1-Pyrroline-3-hydroxy-5-carboxylate => Hydroxyproline. Hydroxyproline + NAD+ <=> L-1-Pyrroline-3-hydroxy-5-carboxylate + NADH + H+ (R03291, EC 1.5.1.2). Catalysed by pyrroline-5-carboxylate reductase: proC.
  L-1-Pyrroline-3-hydroxy-5-carboxylate => Hydroxyproline. Hydroxyproline + NADP+ <=> L-1-Pyrroline-3-hydroxy-5-carboxylate + NADPH + H+ (R03293, EC 1.5.1.2). Catalysed by pyrroline-5-carboxylate reductase: proC.
  L-4-Hydroxyglutamate semialdehyde => L-erythro-4-Hydroxyglutamate. L-erythro-4-Hydroxyglutamate + NADH + H+ <=> L-4-Hydroxyglutamate semialdehyde + NAD+ + H2O (R05051, EC 1.2.1.88). Catalysed by RHH-type transcriptional regulator, proline utilization regulon repressor / proline dehydrogenase / delta 1-pyrroline-5-carboxylate dehydrogenase: putA.
  L-erythro-4-Hydroxyglutamate => (4R)-4-Hydroxy-2-oxoglutarate. L-erythro-4-Hydroxyglutamate + 2-Oxoglutarate <=> (4R)-4-Hydroxy-2-oxoglutarate + L-Glutamate (R05052, EC 2.6.1.1). Catalysed by aspartate aminotransferase: aspC (ECMDS42_0780).
  L-1-Pyrroline-3-hydroxy-5-carboxylate => L-erythro-4-Hydroxyglutamate. L-1-Pyrroline-3-hydroxy-5-carboxylate + NAD+ + 2 H2O <=> L-erythro-4-Hydroxyglutamate + NADH + H+ (R04444, EC 1.2.1.88). Catalysed by RHH-type transcriptional regulator, proline utilization regulon repressor / proline dehydrogenase / delta 1-pyrroline-5-carboxylate dehydrogenase: putA.
  L-1-Pyrroline-3-hydroxy-5-carboxylate => L-erythro-4-Hydroxyglutamate. L-1-Pyrroline-3-hydroxy-5-carboxylate + NADP+ + 2 H2O <=> L-erythro-4-Hydroxyglutamate + NADPH + H+ (R04445, EC 1.2.1.88). Catalysed by RHH-type transcriptional regulator, proline utilization regulon repressor / proline dehydrogenase / delta 1-pyrroline-5-carboxylate dehydrogenase: putA.

Compounds on the reference map, across all species:
Peptide; S-Adenosyl-L-methionine; Pyruvate; L-Glutamate; Glyoxylate; L-Arginine; L-Ornithine; Urea; Putrescine; L-Proline; Agmatine; Sarcosine; p-Coumaroyl-CoA; Creatine; Spermidine; 4-Aminobutanoate; Feruloyl-CoA; 5-Aminopentanoate; N-Carbamoylputrescine; L-Aspartate 4-semialdehyde; Nitric oxide; 4-Aminobutyraldehyde; Guanidinoacetate; Spermine; D-Proline; Creatinine; Homocarnosine; 1,3-Diaminopropane; 4-Guanidinobutanoate; N-Carbamoylsarcosine; 5-Amino-2-oxopentanoic acid; S-Adenosylmethioninamine; Hydroxyproline; L-Glutamate 5-semialdehyde; N-Acetyl-L-glutamate 5-semialdehyde; Nopaline; Phosphocreatine; N-Methylhydantoin; 4-Guanidinobutanal; N-Acetylputrescine; 4-Acetamidobutanoate; 4-Guanidinobutanamide; Phosphoguanidinoacetate; L-Glutamyl 5-phosphate; N2-Succinyl-L-arginine; Norspermidine; N2-Succinyl-L-ornithine; 1-Pyrroline-2-carboxylate; 5-Guanidino-2-oxopentanoate; (S)-1-Pyrroline-5-carboxylate; Octopine; L-1-Pyrroline-3-hydroxy-5-carboxylate; trans-3-Hydroxy-L-proline; N-Succinyl-L-glutamate; N-Succinyl-L-glutamate 5-semialdehyde; N(omega)-Hydroxyarginine; N4-Acetylaminobutanal; L-4-Hydroxyglutamate semialdehyde; L-Arginine phosphate; (4R)-4-Hydroxy-2-oxoglutarate; L-erythro-4-Hydroxyglutamate; Feruloylputrescine; gamma-L-Glutamylputrescine; gamma-Glutamyl-gamma-aminobutyraldehyde; 4-(L-gamma-Glutamylamino)butanoate; Carboxyspermidine; Carboxynorspermidine; p-Coumaroylputrescine; cis-3-Hydroxy-L-proline; N1-(3-Aminopropyl)agmatine; N1-[(S)-3-amino-3-carboxypropyl]agmatine

Modules complete in this genome:
  Polyamine biosynthesis, arginine => agmatine => putrescine => spermidine (M00133)
  GABA biosynthesis, prokaryotes, putrescine => GABA (M00136)
  Proline biosynthesis, glutamate => proline (M00015)
  Arginine succinyltransferase pathway, arginine => glutamate (M00879)
  Proline degradation, proline => glutamate (M00970)

Related pathways:
  Citrate cycle (TCA cycle); Arginine biosynthesis; Alanine, aspartate and glutamate metabolism; Glycine, serine and threonine metabolism; Cysteine and methionine metabolism; Lysine degradation; beta-Alanine metabolism; D-Amino acid metabolism; Glutathione metabolism; Glyoxylate and dicarboxylate metabolism; Butanoate metabolism; Pantothenate and CoA biosynthesis
